De Novo Triacylglycerol Biosynthesis TG(i-20:0/i-17:0/i-24:0) (SMP0111243, PW112286)

Organism: Bos taurus
Category: Metabolic

Reactions:
1. NADH + Dihydroxyacetone phosphate + Hydrogen Ion => NAD + Glycerol 3-phosphate; catalyst: Glycerol-3-phosphate dehydrogenase [NAD(+)], cytoplasmic (GPD1)
2. Isoeicosanoyl-CoA + Glycerol 3-phosphate => Coenzyme A + LPA(i-20:0/0:0); catalyst: Dihydroxyacetone phosphate acyltransferase (GNPAT)
3. Transport: LPA(i-20:0/0:0) [Mitochondrial Outer Membrane] => LPA(i-20:0/0:0) [Endoplasmic Reticulum Membrane]
4. LPA(i-20:0/0:0) + Isoheptadecanoyl-CoA => Coenzyme A + PA(i-20:0/i-17:0); catalyst: 1-acyl-sn-glycerol-3-phosphate acyltransferase alpha (AGPAT1)
5. Water + PA(i-20:0/i-17:0) => DG(i-20:0/i-17:0/0:0) + Phosphate; catalyst: Lipin 1 (LPIN1)
6. Isotetracosanoyl-CoA + DG(i-20:0/i-17:0/0:0) => Coenzyme A + TG(i-20:0/i-17:0/i-24:0); catalyst: Diacylglycerol O-acyltransferase 1 (DGAT1)

Linked pathways:
Glycolysis via Dihydroxyacetone phosphate

Proteins:
Glycerol-3-phosphate dehydrogenase [NAD(+)], cytoplasmic (GPD1, Q5EA88); Dihydroxyacetone phosphate acyltransferase (GNPAT, A4IF87); Lipin 1 (LPIN1, E1BPE8); Diacylglycerol O-acyltransferase 1 (DGAT1, Q8MK44); 1-acyl-sn-glycerol-3-phosphate acyltransferase alpha (AGPAT1, Q95JH2)

Metabolites:
Coenzyme A; DG(i-20:0/i-17:0/0:0); Dihydroxyacetone phosphate; Glycerol 3-phosphate; Hydrogen Ion; Isoeicosanoyl-CoA; Isoheptadecanoyl-CoA; Isotetracosanoyl-CoA; LPA(i-20:0/0:0); NAD; NADH; PA(i-20:0/i-17:0); Phosphate; TG(i-20:0/i-17:0/i-24:0); Water

Summary:
A triglyceride (TG, triacylglycerol, TAG, or triacylglyceride) is an ester derived from glycerol and three fatty acids. Triglycerides are the main constituents of body fat in humans and other animals, as well as vegetable fat. They are also present in the blood to enable the bidirectional transference of adipose fat and blood glucose from the liver, and are a major component of human skin oils (Wikipedia). De novo biosynthesis of triglycerides is also known as the phosphatidic acid pathway, and it is mainly associated with the liver and adipose tissue. All membrane-localized enzymes are coloured dark green in the image. First, dihydroxyacetone phosphate (or glycerone phosphate) from glycolysis is used by the cytosolic enzyme glycerol-3-phosphate dehydrogenase [NAD(+)] to synthesize sn-glycerol 3-phosphate. Second, the mitochondrial outer membrane enzyme glycerol-3-phosphate acyltransferase esterifies an acyl-group to the sn-1 position of sn-glycerol 3-phosphate to form 1-acyl-sn-glycerol 3-phosphate (lysophosphatidic acid or LPA). The next three steps are localized to the endoplasmic reticulum membrane. The enzyme 1-acyl-sn-glycerol-3-phosphate acyltransferase converts LPA into phosphatidic acid (1,2-diacyl-sn-glycerol 3-phosphate) by esterifying an acyl-group to the sn-2 position of the glycerol backbone. Next, magnesium-dependent phosphatidate phosphatase catalyzes the conversion of phosphatidic acid into diacylglycerol. Last, the enzyme diacylglycerol O-acyltransferase synthesizes triacylglycerol from diacylglycerol and a fatty acyl-CoA.